One subsystem of GCA_000026225.1 (dienerlab/2026_strain_course), a genome-scale metabolic model of an organism or community that the file does not name: 4 reactions and 5 genes.

reaction | equation | compartment | EC | gene rule | PMID
dTTP:alpha-D-glucose-1-phosphate thymidylyltransferase | Glucose-1-phosphate + TTP <-> PPi + dTDPglucose | cytosol | 2.7.7.24 | CU928158_2_3526 | -
dTDPglucose 4,6-hydro-lyase | dTDPglucose -> H2O + dTDP-4-oxo-6-deoxy-D-glucose | cytosol | 4.2.1.46 | CU928158_2_3527 | -
dTDP-4-amino-4,6-dideoxy-D-galactose:2-oxoglutarate aminotransferase | 2-Oxoglutarate + dTDP-4-amino-4,6-dideoxy-D-galactose <-> L-Glutamate + dTDP-4-oxo-6-deoxy-D-glucose | cytosol | 2.6.1.59 | - | -
dTDP-4-amino-4,6-dideoxy-D-glucose acetyltransferase | Acetyl-CoA + dTDP-4-amino-4,6-dideoxy-D-galactose -> H+ + CoA + dTDP-4-acetamido-4,6-dideoxy-D-galactose | cytosol | 2.3.1.39 | CU928158_2_1736 or CU928158_2_295 or CU928158_2_3525 | -

Genes: CU928158_2_3526, CU928158_2_3527, CU928158_2_1736, CU928158_2_295, CU928158_2_3525

Subsystem: dTDP-N-acetylthomosamine biosynthesis